C_difficile_630 (cumbof/muODE): S-(6-hydroxy-4-methylhexan-4-yl)-L-cysteinylglycine degradation
Organism: an organism or community that the file does not name
7 reactions and 8 genes.

1. L-Cysteine hydrogen-sulfide-lyase (deaminating; pyruvate-forming), EC 4.4.1.13
   H2O + L-Cysteine -> H+ + Pyruvate + NH3 + H2S  (cytosol)
   Genes: NC_009089_1_1890 or NC_009089_1_2577 or NC_009089_1_2790 or NC_009089_1_2828 or NC_009089_1_3141 or NC_009089_1_3353 or NC_009089_1_3569 or NC_009089_1_3710

2. L-Cystine L-Cysteine-lyase (deaminating), EC 4.4.1.13
   H2O + L-Cystine <-> Pyruvate + NH3 + Thiocysteine  (cytosol)
   Genes: NC_009089_1_1890 or NC_009089_1_2577 or NC_009089_1_2790 or NC_009089_1_2828 or NC_009089_1_3141 or NC_009089_1_3353 or NC_009089_1_3569 or NC_009089_1_3710

3. Cystathionine L-homocysteine-lyase (deaminating), EC 4.4.1.13
   H2O + Cystathionine -> Pyruvate + NH3 + Homocysteine  (cytosol)
   Genes: NC_009089_1_1890 or NC_009089_1_2577 or NC_009089_1_2790 or NC_009089_1_2828 or NC_009089_1_3141 or NC_009089_1_3569 or NC_009089_1_3710

4. Selenocystathionine L-homocysteine-lyase (deaminating), EC 4.4.1.13
   H2O + Selenocystathionine -> Pyruvate + NH3 + Selenohomocysteine  (cytosol)
   Genes: NC_009089_1_1890 or NC_009089_1_2577 or NC_009089_1_2790 or NC_009089_1_2828 or NC_009089_1_3141 or NC_009089_1_3569 or NC_009089_1_3710

5. S-Alkyl-L-cysteine alkylthiol-lyase (deaminating), EC 4.4.1.13
   H2O + H+ + S-Alkyl-L-cysteine -> Pyruvate + NH3 + Alkyl thiol  (cytosol)
   Genes: NC_009089_1_1890 or NC_009089_1_2577 or NC_009089_1_2790 or NC_009089_1_2828 or NC_009089_1_3141 or NC_009089_1_3569 or NC_009089_1_3710

6. RS-CH2-CH(NH3+)COO- thiol-lyase (deaminating), EC 4.4.1.13
   H2O + H+ + S-Aryl-L-cysteine -> Pyruvate + NH3 + RSH  (cytosol)
   Genes: NC_009089_1_1890 or NC_009089_1_2577 or NC_009089_1_2790 or NC_009089_1_2828 or NC_009089_1_3141 or NC_009089_1_3569 or NC_009089_1_3710

7. L-cystathionine L-homocysteine-lyase (deaminating; pyruvate-forming), EC 4.4.1.13
   H2O + (2R)-2-azaniumyl-4-{[(2R)-2-azaniumyl-2-carboxylatoethyl]sulfanyl}butanoate -> Pyruvate + NH3 + Homocysteine  (cytosol)
   Genes: NC_009089_1_1890 or NC_009089_1_2577 or NC_009089_1_2790 or NC_009089_1_2828 or NC_009089_1_3141 or NC_009089_1_3569 or NC_009089_1_3710

Genes: NC_009089_1_1890, NC_009089_1_2577, NC_009089_1_2790, NC_009089_1_2828, NC_009089_1_3141, NC_009089_1_3353, NC_009089_1_3569, NC_009089_1_3710